Reactions with no subsystem in Phocaeicola dorei (part 2 of 2)
Subsystem of 357276.0 (lanl/friendlyNets), a genome-scale metabolic model of Phocaeicola dorei. It holds 250 reactions and 220 genes.

121. myristoyl-lipoteichoic acid synthesis (n=24), linked, glucose substituted, EC 2.4.1.52
   Myristoyllipoteichoic acid (n=24), linked, unsubstituted + 24 UDP-glucose ⇌ Myristoyllipoteichoic acid (n=24), linked, glucose substituted + 24 UDP  (cytosol)
   Genes: WP_117682139.1

122. FACOAL170(anteiso), EC 6.2.1.3
   fa12 + ATP + CoA → fa12coa + PPi + AMP  (cytosol)
   Genes: WP_117682236.1 or WP_007842133.1 or WP_087339026.1 or GKD17_RS08080 [WP_008652358.1] or GKD17_RS16245 [WP_007839880.1] or WP_185117682.1

123. Protein biosynthesis
   → Protein biosynthesis  (cytosol)
   Genes: (hisS [WP_007843562.1] and lysS [WP_007832091.1] and WP_008672518.1 and rpsR [WP_005841178.1] and cysS [WP_007833793.1] and rplJ [WP_007838958.1] and rplB [WP_005844853.1] and rpmA [WP_007833535.1] and rpmD [WP_007838934.1] and rplR [WP_005844882.1] and rpsB [WP_007831298.1] and rpsU [WP_005844817.1] and rpsN [WP_005844872.1] and WP_007560377.1 and WP_007846334.1 and rpsM [WP_007838931.1] and rpsI [WP_005839197.1] and WP_087337882.1 and rplP [WP_005844860.1] and rpmF [WP_002562387.1] and WP_005937090.1 and rpsS [WP_002558070.1] and rpsJ [WP_002558075.1] and rplM [WP_005839194.1] and rplC [WP_005844847.1] and WP_117681953.1 and WP_007841688.1 and WP_087337207.1 and rplN [WP_005844866.1] and rpmH [WP_005840676.1] and rplI [WP_007831845.1] and trpS [WP_007830886.1] and rplW [WP_007838943.1] and rplE [WP_005844870.1] and WP_087338204.1 and rplO [WP_005844889.1] and rplS [WP_005841919.1] and rplD [WP_007838944.1] and WP_005849960.1 and rpmG [WP_005841291.1] and alaS [WP_007836280.1] and rpsC [WP_005844858.1] and fmt [WP_007831781.1] and rpsT [WP_005838940.1] and rpsQ [WP_005844864.1] and GKD17_RS08315 [WP_007838250.1] and WP_007841179.1 and rplF [WP_007838939.1] and asnS [WP_007831288.1] and rpsH [WP_005844874.1] and rpsF [WP_007831842.1] and ykgO [WP_002558051.1] and rpsG [WP_007838948.1] and WP_087338459.1 and rpsO [WP_005844439.1] and rpsE [WP_007838936.1] and rplQ [WP_007838929.1] and rpsD [WP_005844899.1] and WP_007842113.1 and GKD17_RS02075 [WP_007842212.1] and rpmB [WP_005841284.1] and rpsL [WP_005844840.1] and WP_007845528.1 and rpsK [WP_005844897.1] and rplV [WP_005844856.1] and serS [WP_007833522.1] and rpmC [WP_005844862.1] and rplU [WP_005839375.1] and rplX [WP_007838941.1]) or tilS [WP_007838398.1] or GKD17_RS13995 [WP_007833198.1] or rplK [WP_005844826.1] or rplL [WP_005844832.1]

124. 14-methyl-3-oxo-pentadecanoyl-ACP:NADP+ oxidoreductase, EC 1.1.1.0
   14-methyl-3-oxo-pentadecanoyl-ACP + NADPH + H+ ⇌ 14-methyl-3-hydroxy-pentadecanoyl-ACP + NADP  (cytosol)
   Genes: WP_025017603.1

125. polyphosphate kinase, EC 2.7.4.1
   ATP + Phosphate ⇌ ADP + PPi  (cytosol)
   Genes: WP_007843443.1 or GKD17_RS09165 [WP_005846813.1]

126. dTDP-6-deoxy-L-mannose:NADP+ 4-oxidoreductase, EC 1.1.1.133
   GDP-L-rhamnose + NADP ⇌ GDP-4-oxo-L-rhamnose + NADPH + H+  (cytosol)
   Genes: WP_038606293.1 or rfbD [WP_007831735.1] or WP_178309748.1 or WP_025017597.1

127. 6-methyl-3-oxo-octanoyl-ACP:NADP+ oxidoreductase, EC 1.1.1.0
   6-methyl-3-oxo-octanoyl-ACP + NADPH + H+ ⇌ 6-methyl-3-hydroxy-octanoyl-ACP + NADP  (cytosol)
   Genes: WP_025017603.1

128. N-Acetyl-D-glucosamine(anhydrous)N-Acetylmuramyl-tripeptide amidase
   N-Acetyl-D-glucosamine(anhydrous)N-Acetylmuramyl-tripeptide + H2O ⇌ L-alanine-D-glutamate-meso-2,6-diaminoheptanedioate + N-Acetyl-D-glucosamine(anhydrous)N-Acetylmuramic acid  (cytosol)
   Genes: GKD17_RS16195 [WP_007846174.1]

129. anhydrous-N-Acetylmuramyl-tripeptide amidase
   1,6-anhydrous-N-Acetylmuramyl-tripeptide + H2O ⇌ 1,6-anhydrous-N-Acetylmuramate + L-alanine-D-glutamate-meso-2,6-diaminoheptanedioate  (cytosol)
   Genes: GKD17_RS16195 [WP_007846174.1]

130. anhydrous-N-Acetylmuramyl-tetrapeptide amidase
   1,6-anhydrous-N-Acetylmuramyl-tetrapeptide + H2O ⇌ L-alanine-D-glutamate-meso-2,6-diaminoheptanedioate-D-alanine + 1,6-anhydrous-N-Acetylmuramate  (cytosol)
   Genes: GKD17_RS16195 [WP_007846174.1]

131. N-Acetyl-D-glucosamine(anhydrous)N-Acetylmuramyl-tetrapeptide amidase
   N-Acetyl-D-glucosamine(anhydrous)N-Acetylmuramyl-tetrapeptide + H2O ⇌ L-alanine-D-glutamate-meso-2,6-diaminoheptanedioate-D-alanine + N-Acetyl-D-glucosamine(anhydrous)N-Acetylmuramic acid  (cytosol)
   Genes: GKD17_RS16195 [WP_007846174.1]

132. 12-methyl-3-oxo-tetra-decanoyl-ACP:NADP+ oxidoreductase, EC 1.1.1.0
   12-methyl-3-oxo-tetra-decanoyl-ACP + NADPH + H+ ⇌ 12-methyl-3-hydroxy-tetra-decanoyl-ACP + NADP  (cytosol)
   Genes: WP_025017603.1

133. isohexadecanoyl-Diacylglycerol kinase, EC 2.7.1.107
   1,2-Diisohexadecanoyl-sn-glycerol + ATP → ADP + 1,2-diisohexadecanoyl-sn-glycerol 3-phosphate  (cytosol)
   Genes: GKD17_RS08350 [WP_007838259.1]

134. isohexadecanoyl-phosphatidate cytidylyltransferase, EC 2.7.7.41
   1,2-diisohexadecanoyl-sn-glycerol 3-phosphate + CTP → PPi + H+ + CDP-1,2-diisohexadecanoylglycerol  (cytosol)
   Genes: GKD17_RS03250 [WP_007836270.1]

135. diacylglycerol kinase (n-C18:0), EC 2.7.1.107
   1,2-Diacyl-sn-glycerol dioctadecanoyl + ATP → ADP + 1,2-dioctadecanoyl-sn-glycerol 3-phosphate  (cytosol)
   Genes: GKD17_RS08350 [WP_007838259.1]

136. CDP-diacylglycerol synthetase (n-C18:0), EC 2.7.7.41
   1,2-dioctadecanoyl-sn-glycerol 3-phosphate + CTP → CDP-1,2-dioctadecanoylglycerol + PPi + H+  (cytosol)
   Genes: GKD17_RS03250 [WP_007836270.1]

137. 14-methyl-3-oxo-hexa-decanoyl-ACP:NADP+ oxidoreductase, EC 1.1.1.0
   14-methyl-3-oxo-hexa-decanoyl-ACP + NADPH + H+ ⇌ NADP + 14-methyl-3-hydroxy-hexa-decanoyl-ACP  (cytosol)
   Genes: WP_025017603.1

138. 14-methyl-3-hydroxy-hexa-decanoyl-ACP hydro-lyase, EC 4.2.1.0
   14-methyl-3-hydroxy-hexa-decanoyl-ACP ⇌ 14-methyl-trans-hexa-dec-2-enoyl-ACP + H2O  (cytosol)
   Genes: GKD17_RS16665 [WP_007831696.1]

139. 14-methyl-trans-hexa-dec-2-enoyl-ACP:NAD+ oxidoreductase (A-specific), EC 1.3.1.0
   NADH + H+ + 14-methyl-trans-hexa-dec-2-enoyl-ACP → 14-methyl-hexa-decanoyl-ACP + NAD  (cytosol)
   Genes: GKD17_RS03610 [WP_005845903.1]

140. Adenosine 3',5'-bisphosphate 3'-phosphohydrolase, EC 3.1.3.7
   Adenosine 3-5-bisphosphate + H2O → Phosphate + AMP  (cytosol)
   Genes: cysQ [WP_007843659.1]

141. Poly(glycerol-phosphate) alpha-glucosyltransferase, EC 2.4.1.52
   Prenol-45n teichoic acid + 45 UDP-glucose ⇌ Prenol-45n teichoic acid-glucose substituted + 45 UDP  (cytosol)
   Genes: WP_117682139.1

142. NADH:hydrogen-peroxide oxidoreductase, EC 1.11.1.1
   NADH + H2O2 + H+ → 2 H2O + NAD  (cytosol)
   Genes: ahpC [WP_007839044.1] or WP_022185280.1

143. fatty-acid--CoA ligase (hexadecenoate), peroxisomal
   ATP + CoA + hexadecenoate → Hexadecenoyl-CoA + PPi + AMP  (cytosol)
   Genes: WP_117682236.1 or WP_007842133.1 or WP_087339026.1 or GKD17_RS08080 [WP_008652358.1] or GKD17_RS16245 [WP_007839880.1] or WP_185117682.1

144. 1-Deoxy-D-xylulose kinase, EC 2.7.1.-
   1-Deoxy-D-xylulose + ATP → ADP + H+ + 1-deoxy-D-xylulose5-phosphate  (cytosol)
   Genes: WP_117595948.1

145. 11-methyl-3-oxo-dodecanoyl-ACP:NADP+ oxidoreductase, EC 1.1.1.0
   11-methyl-3-oxo-dodecanoyl-ACP + NADPH + H+ ⇌ NADP + 11-methyl-3-hydroxy-dodecanoyl-ACP  (cytosol)
   Genes: WP_025017603.1

146. 11-methyl-3-hydroxy-dodecanoyl-ACP hydro-lyase, EC 4.2.1.0
   11-methyl-3-hydroxy-dodecanoyl-ACP ⇌ 11-methyl-trans-dodec-2-enoyl-ACP + H2O  (cytosol)
   Genes: GKD17_RS16665 [WP_007831696.1]

147. 11-methyl-trans-dodec-2-enoyl-ACP:NAD+ oxidoreductase (A-specific), EC 1.3.1.0
   NADH + H+ + 11-methyl-trans-dodec-2-enoyl-ACP → 11-methyl-dodecanoyl-ACP + NAD  (cytosol)
   Genes: GKD17_RS03610 [WP_005845903.1]

148. 15-methyl-3-oxo-hexa-decanoyl-ACP:NADP+ oxidoreductase, EC 1.1.1.0
   15-methyl-3-oxo-hexa-decanoyl-ACP + NADPH + H+ ⇌ NADP + 15-methyl-3-hydroxy-hexa-decanoyl-ACP  (cytosol)
   Genes: WP_025017603.1

149. 15-methyl-3-hydroxy-hexa-decanoyl-ACP hydro-lyase, EC 4.2.1.0
   15-methyl-3-hydroxy-hexa-decanoyl-ACP ⇌ H2O + 15-methyl-trans-hexa-dec-2-enoyl-ACP  (cytosol)
   Genes: GKD17_RS16665 [WP_007831696.1]

150. 15-methyl-trans-hexa-dec-2-enoyl-ACP:NAD+ oxidoreductase (A-specific), EC 1.3.1.0
   15-methyl-trans-hexa-dec-2-enoyl-ACP + NADH + H+ → 15-methyl-hexa-decanoyl-ACP + NAD  (cytosol)
   Genes: GKD17_RS03610 [WP_005845903.1]

151. 1-octadec-7-enoyl-sn-glycerol 3-phosphate O-acyltransferase (n-C18:1), EC 2.3.1.51
   Octadecenoyl-ACP + 1-octadec-11-enoyl-sn-glycerol 3-phosphate + H+ → ACP + 1,2-dioctadec-11-enoyl-sn-glycerol 3-phosphate  (cytosol)
   Genes: GKD17_RS04575 [WP_007837033.1]

152. isoheptadecanoyl-Diacylglycerol kinase, EC 2.7.1.107
   1,2-Diisoheptadecanoyl-sn-glycerol + ATP ⇌ 1,2-diisoheptadecanoyl-sn-glycerol 3-phosphate + ADP  (cytosol)
   Genes: GKD17_RS08350 [WP_007838259.1]

153. isoheptadecanoyl-phosphatidate cytidylyltransferase, EC 2.7.7.41
   CTP + 1,2-diisoheptadecanoyl-sn-glycerol 3-phosphate → PPi + H+ + CDP-1,2-diisoheptadecanoylglycerol  (cytosol)
   Genes: GKD17_RS03250 [WP_007836270.1]

154. 3-hydroxyacyl-[acyl-carrier-protein] dehydratase (n-C18:0), EC 4.2.1.61
   R-3-Hydroxyoctadecanoyl-acyl-carrierprotein- ⇌ trans-octadec-2-enoyl-[acyl-carrier protein] + H2O  (cytosol)
   Genes: GKD17_RS16665 [WP_007831696.1]

155. enoyl-[acyl-carrier-protein] reductase (NADH) (n-C18:0), EC 1.3.1.9
   NADH + H+ + trans-octadec-2-enoyl-[acyl-carrier protein] ⇌ Octadecanoyl-ACP + NAD  (cytosol)
   Genes: GKD17_RS03610 [WP_005845903.1]

156. 3-Oxooctodecanoyl-ACP:malonyl-[acyl-carrier-protein] C-acyltransferase (decarboxylating), EC 2.3.1.0
   hexadecanoyl-acp + Malonyl-acyl-carrierprotein- → CO2 + ACP + 3-Oxooctodecanoyl-ACP  (cytosol)
   Genes: WP_087337257.1 or GKD17_RS21570 [WP_007833806.1] or fabF [WP_007833876.1] or WP_087337170.1

157. 3-Hydroxyoctodecanoyl-ACP:NADP+ oxidoreductase, EC 1.1.1.0
   3-Oxooctodecanoyl-ACP + NADPH + H+ ⇌ 3-Hydroxyoctodecanoyl-ACP + NADP  (cytosol)
   Genes: WP_025017603.1 or fabG [WP_005840106.1] or WP_087337674.1

158. trans-Octodec-2-enoyl-ACP hydro-lyase, EC 4.2.1.0
   3-Hydroxyoctodecanoyl-ACP ⇌ trans-Octodec-2-enoyl-ACP + H2O  (cytosol)
   Genes: GKD17_RS16665 [WP_007831696.1]

159. isopentadecanoyl-lipoteichoic acid synthesis (n=24), linked, N-acetylglucosamine substituted, EC 2.7.8.-
   Isopentadecanoyllipoteichoic acid (n=24), linked, unsubstituted + 24 UDP-N-acetylglucosamine ⇌ Isopentadecanoyllipoteichoic acid (n=24), linked, N-acetyl-D-glucosamine + 24 UDP  (cytosol)
   Genes: WP_250706581.1 or GKD17_RS05585 [WP_008021343.1]

160. anteisopentadecanoyl-Diacylglycerol kinase, EC 2.7.1.107
   1,2-Dianteisopentadecanoyl-sn-glycerol + ATP ⇌ ADP + 1,2-dianteisopentadecanoyl-sn-glycerol 3-phosphate  (cytosol)
   Genes: GKD17_RS08350 [WP_007838259.1]

161. anteisopentadecanoyl-phosphatidate cytidylyltransferase, EC 2.7.7.41
   1,2-dianteisopentadecanoyl-sn-glycerol 3-phosphate + CTP → PPi + H+ + CDP-1,2-dianteisopentadecanoylglycerol  (cytosol)
   Genes: GKD17_RS03250 [WP_007836270.1]

162. 9-methyl-3-oxo-decanoyl-ACP:NADP+ oxidoreductase, EC 1.1.1.0
   9-methyl-3-oxo-decanoyl-ACP + NADPH + H+ ⇌ 9-methyl-3-hydroxy-decanoyl-ACP + NADP  (cytosol)
   Genes: WP_025017603.1

163. FACOAL140(ISO), EC 6.2.1.3
   fa1 + ATP + CoA → fa1coa + PPi + AMP  (cytosol)
   Genes: WP_117682236.1 or WP_007842133.1 or WP_087339026.1 or GKD17_RS08080 [WP_008652358.1] or GKD17_RS16245 [WP_007839880.1] or WP_185117682.1

164. isotetradecanoyl-lipoteichoic acid synthesis (n=24), linked, glucose substituted, EC 2.4.1.52
   Isotetradecanoyllipoteichoic acid (n=24), linked, unsubstituted + 24 UDP-glucose ⇌ Isotetradecanoyllipoteichoic acid (n=24), linked, glucose substituted + 24 UDP  (cytosol)
   Genes: WP_117682139.1

165. 9-methyl-trans-dec-2-enoyl-ACP:NAD+ oxidoreductase (A-specific), EC 1.3.1.0
   9-methyl-trans-dec-2-enoyl-ACP + NADH + H+ → 9-methyl-decanoyl-ACP + NAD  (cytosol)
   Genes: GKD17_RS03610 [WP_005845903.1]

166. 4-methyl-trans-pent-2-enoyl-ACP:NAD+ oxidoreductase (A-specific), EC 1.3.1.0
   4-methyl-trans-pent-2-enoyl-ACP + NADH + H+ → 4-methyl-pentanoyl-ACP + NAD  (cytosol)
   Genes: GKD17_RS03610 [WP_005845903.1]

167. 12-methyl-trans-tridec-2-enoyl-ACP:NAD+ oxidoreductase (A-specific), EC 1.3.1.0
   12-methyl-trans-tridec-2-enoyl-ACP + NADH + H+ → 12-methyl-tridecanoyl-ACP + NAD  (cytosol)
   Genes: GKD17_RS03610 [WP_005845903.1]

168. Glycerone phosphate phosphohydrolase (alkaline optimum), EC 3.1.3.1, 3.1.3.2
   H2O + Glycerone-phosphate → Glycerone + Phosphate  (cytosol)
   Genes: GKD17_RS06795 [WP_007837756.1] or WP_007851359.1

169. FACOAL170(ISO), EC 6.2.1.3
   fa11 + ATP + CoA → fa11coa + PPi + AMP  (cytosol)
   Genes: WP_117682236.1 or WP_007842133.1 or WP_087339026.1 or GKD17_RS08080 [WP_008652358.1] or GKD17_RS16245 [WP_007839880.1] or WP_185117682.1

170. isohexadecanoyl-lipoteichoic acid synthesis (n=24), linked, glucose substituted, EC 2.4.1.52
   Isohexadecanoyllipoteichoic acid (n=24), linked, unsubstituted + 24 UDP-glucose ⇌ Isohexadecanoyllipoteichoic acid (n=24), linked, glucose substituted + 24 UDP  (cytosol)
   Genes: WP_117682139.1

171. stearoyl-lipoteichoic acid synthesis (n=24), linked, N-acetylglucosamine substituted, EC 2.7.8.-
   Stearoyllipoteichoic acid (n=24), linked, unsubstituted + 24 UDP-N-acetylglucosamine ⇌ Stearoyllipoteichoic acid (n=24), linked, N-acetyl-D-glucosamine + 24 UDP  (cytosol)
   Genes: WP_250706581.1 or GKD17_RS05585 [WP_008021343.1]

172. FACOAL150(ISO), EC 6.2.1.3
   fa3 + ATP + CoA → fa3coa + PPi + AMP  (cytosol)
   Genes: WP_117682236.1 or WP_007842133.1 or WP_087339026.1 or GKD17_RS08080 [WP_008652358.1] or GKD17_RS16245 [WP_007839880.1] or WP_185117682.1

173. Dihydrolipoamide:NAD+ oxidoreductase, EC 1.8.1.4
   Dihydrolipoamide + NAD ⇌ Lipoamide + NADH + H+  (cytosol)
   Genes: WP_117682187.1 or WP_087338151.1

174. isohexadecanoyl-lipoteichoic acid synthesis (n=24), linked, N-acetylglucosamine substituted, EC 2.7.8.-
   24 UDP-N-acetylglucosamine + Isohexadecanoyllipoteichoic acid (n=24), linked, unsubstituted ⇌ Isohexadecanoyllipoteichoic acid (n=24), linked, N-acetyl-D-glucosamine + 24 UDP  (cytosol)
   Genes: WP_250706581.1 or GKD17_RS05585 [WP_008021343.1]

175. murein D,D-endopeptidase (murein4px4px4p) (periplasm)
   three disacharide linked murein units (tetrapeptide crosslinked tetrapeptide (A2pm->D-ala) & tetrapeptide corsslinked tetrapeptide (A2pm->D-ala)) (middle of chain) + H2O ⇌ three disacharide linked murein units (tetrapeptide crosslinked tetrapeptide (A2pm->D-ala), one uncrosslinked tetrapaptide) (middle of chain)  (cytosol)
   Genes: dacB [WP_007834126.1]

176. diacylglycerol kinase (n-C12:0), EC 2.7.1.107
   1,2-Diacyl-sn-glycerol didodecanoyl + ATP → ADP + 1,2-didodecanoyl-sn-glycerol 3-phosphate  (cytosol)
   Genes: GKD17_RS08350 [WP_007838259.1]

177. CDP-diacylglycerol synthetase (n-C12:0), EC 2.7.7.41
   1,2-didodecanoyl-sn-glycerol 3-phosphate + CTP → CDP-1,2-didodecanoylglycerol + PPi + H+  (cytosol)
   Genes: GKD17_RS03250 [WP_007836270.1]

178. 6-methyl-3-oxo-heptanoyl-ACP:NADP+ oxidoreductase, EC 1.1.1.0
   6-methyl-3-oxo-heptanoyl-ACP + NADPH + H+ ⇌ 6-methyl-3-hydroxy-heptanoyl-ACP + NADP  (cytosol)
   Genes: WP_025017603.1

179. 8-methyl-trans-non-2-enoyl-ACP:NAD+ oxidoreductase (A-specific), EC 1.3.1.0
   8-methyl-trans-non-2-enoyl-ACP + NADH + H+ → 8-methyl-nonanoyl-ACP + NAD  (cytosol)
   Genes: GKD17_RS03610 [WP_005845903.1]

180. Undecaprenyl-diphospho-N-acetylmuramoyl-(N-acetylglucosamine)-, EC 6.3.1.2
   ATP + NH3 + Undecaprenyl-diphospho-N-acetylmuramoyl--N-acetylglucosamine-L-ala-D-glu-meso-2-6-diaminopimeloyl-D-ala-D-ala → Undecaprenyl-diphospho-N-acetylmuramoyl-(N-acetylglucosamine)-L-alanyl-D-glutaminyl-meso-2,6-diaminopimeloyl-D-alanyl-D-alanine + ADP + Phosphate + H+  (cytosol)
   Genes: WP_117682356.1

181. 1,4-alpha-glucan-branching enzyme
   Glycogen + Phosphate ⇌ glycogen(n-1) + Glucose-1-phosphate  (cytosol)
   Genes: glgP [WP_007834996.1]

182. Maltodextrin phosphorylase (maltopentaose)
   Maltopentaose + Phosphate ⇌ Glucose-1-phosphate + Maltotetraose  (cytosol)
   Genes: glgP [WP_007834996.1]

183. Maltodextrin phosphorylase (maltohexaose)
   Phosphate + Maltohexaose ⇌ Glucose-1-phosphate + Maltopentaose  (cytosol)
   Genes: glgP [WP_007834996.1]

184. 3-hydroxyacyl-[acyl-carrier-protein] dehydratase (n-C14:1), EC 4.2.1.61
   (R)-3-hydroxy-cis-myristol-7-eoyl-[acyl-carrier protein] ⇌ trans-3-cis-7-myristoleoyl-[acyl-carrier protein] + H2O  (cytosol)
   Genes: GKD17_RS16665 [WP_007831696.1]

185. 8-methyl-3-oxo-decanoyl-ACP:NADP+ oxidoreductase, EC 1.1.1.0
   8-methyl-3-oxo-decanoyl-ACP + NADPH + H+ ⇌ 8-methyl-3-hydroxy-decanoyl-ACP + NADP  (cytosol)
   Genes: WP_025017603.1

186. Nomega,Nomega'-dimethyl-L-arginine dimethylamidohydrolase, EC 3.5.3.18
   NG,NG-Dimethyl-L-arginine + H2O → (CH3)2NH + Citrulline  (cytosol)
   Genes: GKD17_RS04505 [WP_005846048.1]

187. Acetamide amidohydrolase, EC 3.5.1.4
   Acetamide + H2O → NH3 + Acetate  (cytosol)
   Genes: GKD17_RS04790 [WP_007837103.1] or GKD17_RS11090 [WP_007835572.1]

188. 4-methyl-3-oxo-hexanoyl-ACP:NADP+ oxidoreductase, EC 1.1.1.0
   4-methyl-3-oxo-hexanoyl-ACP + NADPH + H+ ⇌ NADP + 4-methyl-3-hydroxy-hexanoyl-ACP  (cytosol)
   Genes: WP_025017603.1

189. 4-methyl-3-hydroxy-hexanoyl-ACP hydro-lyase, EC 4.2.1.0
   4-methyl-3-hydroxy-hexanoyl-ACP ⇌ 4-methyl-trans-hex-2-enoyl-ACP + H2O  (cytosol)
   Genes: GKD17_RS16665 [WP_007831696.1]

190. 4-methyl-trans-hex-2-enoyl-ACP:NAD+ oxidoreductase (A-specific), EC 1.3.1.0
   NADH + H+ + 4-methyl-trans-hex-2-enoyl-ACP → 4-methyl-hexanoyl-ACP + NAD  (cytosol)
   Genes: GKD17_RS03610 [WP_005845903.1]

191. stearoyl-lipoteichoic acid synthesis (n=24), linked, glucose substituted, EC 2.4.1.52
   24 UDP-glucose + Stearoyllipoteichoic acid (n=24), linked, unsubstituted ⇌ Stearoyllipoteichoic acid (n=24), linked, glucose substituted + 24 UDP  (cytosol)
   Genes: WP_117682139.1

192. myristoyl-lipoteichoic acid synthesis (n=24), linked, N-acetylglucosamine substituted, EC 2.7.8.-
   24 UDP-N-acetylglucosamine + Myristoyllipoteichoic acid (n=24), linked, unsubstituted ⇌ Myristoyllipoteichoic acid (n=24), linked, N-acetyl-D-glucosamine + 24 UDP  (cytosol)
   Genes: WP_250706581.1 or GKD17_RS05585 [WP_008021343.1]

193. protein-dithiol:NADP+ oxidoreductase, EC 1.8.1.8
   Protein dithiol + NADP ⇌ Protein disulfide + NADPH + H+  (cytosol)
   Genes: GKD17_RS04160 [WP_007836841.1]

194. Cystathionine L-homocysteine-lyase (deaminating), EC 4.4.1.8
   Cystathionine + H2O → NH3 + Pyruvate + Homocysteine  (cytosol)
   Genes: WP_087339647.1 or WP_087338137.1

195. UTP:pyruvate 2-O-phosphotransferase, EC 2.7.1.40
   UTP + Pyruvate → UDP + Phosphoenolpyruvate + H+  (cytosol)
   Genes: pyk [WP_005850571.1]

196. pyruvate ferredoxin oxidoreductase, EC 1.2.7.1
   Reducedferredoxin + CO2 + Acetyl-CoA + H+ ⇌ Oxidizedferredoxin + CoA + Pyruvate  (cytosol)
   Genes: nifJ [WP_007833281.1]

197. CTP:pyruvate 2-O-phosphotransferase, EC 2.7.1.40
   Pyruvate + CTP → Phosphoenolpyruvate + H+ + CDP  (cytosol)
   Genes: pyk [WP_005850571.1]

198. 2-Acetolactate pyruvate-lyase (carboxylating), EC 2.2.1.6
   Pyruvate + 2-Hydroxyethyl-ThPP → TPP + ALCTT  (cytosol)

199. (S)-2-Aceto-2-hydroxybutanoate pyruvate-lyase (carboxylating), EC 2.2.1.6
   2-Oxobutyrate + 2-Hydroxyethyl-ThPP ⇌ TPP + 2-Aceto-2-hydroxybutanoate  (cytosol)
   Genes: ilvN [WP_007837721.1] and WP_087336716.1

200. 2-Acetolactate methylmutase, EC 5.4.99.3
   ALCTT → 2-Oxo-3-hydroxyisovalerate  (cytosol)

201. 3-(indol-3-yl)pyruvate:ferredoxin oxidoreductase (decarboxylating,CoA-indole-acetylating), EC 1.2.7.8
   Indolepyruvate + CoA + Oxidizedferredoxin ⇌ S-2-(Indol-3-yl)acetyl-CoA + CO2 + Reducedferredoxin  (cytosol)
   Genes: GKD17_RS04800 [WP_007837105.1] or WP_022185801.1

202. 4-amino-2-methyl-5-phosphomethylpyrimidine synthetase
   H2O + NAD + AIR ⇌ NADH + 2 Formate + 4 H+ + 4-Amino-5-phosphomethyl-2-methylpyrimidine  (cytosol)
   Genes: thiC [WP_007849451.1]

203. Cobalt-precorrin-2 C(20)-methyltransferase, EC 2.1.1.151
   S-Adenosyl-L-methionine + 2 H+ + Cobalt-precorrin 2 ⇌ S-Adenosyl-homocysteine + Cobalt-precorrin 3  (cytosol)
   Genes: GKD17_RS10635 [WP_007844208.1]

204. isotetradecanoyl-Diacylglycerol kinase, EC 2.7.1.107
   1,2-Diisotetradecanoyl-sn-glycerol + ATP ⇌ ADP + 1,2-diisotetradecanoyl-sn-glycerol 3-phosphate  (cytosol)
   Genes: GKD17_RS08350 [WP_007838259.1]

205. isotetradecanoyl-phosphatidate cytidylyltransferase, EC 2.7.7.41
   1,2-diisotetradecanoyl-sn-glycerol 3-phosphate + CTP → PPi + H+ + CDP-1,2-diisotetradecanoylglycerol  (cytosol)
   Genes: GKD17_RS03250 [WP_007836270.1]

206. 10-methyl-3-oxo-dodecanoyl-ACP:NADP+ oxidoreductase, EC 1.1.1.0
   10-methyl-3-oxo-dodecanoyl-ACP + NADPH + H+ ⇌ NADP + 10-methyl-3-hydroxy-dodecanoyl-ACP  (cytosol)
   Genes: WP_025017603.1

207. 10-methyl-3-hydroxy-dodecanoyl-ACP hydro-lyase, EC 4.2.1.0
   10-methyl-3-hydroxy-dodecanoyl-ACP ⇌ 10-methyl-trans-dodec-2-enoyl-ACP + H2O  (cytosol)
   Genes: GKD17_RS16665 [WP_007831696.1]

208. 10-methyl-trans-dodec-2-enoyl-ACP:NAD+ oxidoreductase (A-specific), EC 1.3.1.0
   NADH + H+ + 10-methyl-trans-dodec-2-enoyl-ACP → 10-methyl-dodecanoyl-ACP + NAD  (cytosol)
   Genes: GKD17_RS03610 [WP_005845903.1]

209. 12-methyl-3-oxo-tridecanoyl-ACP:NADP+ oxidoreductase, EC 1.1.1.0
   12-methyl-3-oxo-tridecanoyl-ACP + NADPH + H+ ⇌ 12-methyl-3-hydroxy-tridecanoyl-ACP + NADP  (cytosol)
   Genes: WP_025017603.1

210. isotetradecanoyl-lipoteichoic acid synthesis (n=24), linked, N-acetylglucosamine substituted, EC 2.7.8.-
   24 UDP-N-acetylglucosamine + Isotetradecanoyllipoteichoic acid (n=24), linked, unsubstituted ⇌ Isotetradecanoyllipoteichoic acid (n=24), linked, N-acetyl-D-glucosamine + 24 UDP  (cytosol)
   Genes: WP_250706581.1 or GKD17_RS05585 [WP_008021343.1]

211. polyphosphate kinase, EC 2.7.4.1
   ATP + PPi + H+ ⇌ ADP + Triphosphate  (cytosol)
   Genes: WP_007843443.1 or GKD17_RS09165 [WP_005846813.1]

212. adenylate kinase (Inorganic triphosphate)
   AMP + Triphosphate ⇌ ADP + PPi  (cytosol)
   Genes: GKD17_RS02135 [WP_007831404.1]

213. rxn42230_c0, EC 2.5.1.17
   Reduced-Flavoproteins + 2 Cbi(II) + 2 ATP ⇌ Oxidized-Flavoproteins + 3 H+ + 2 Triphosphate + 2 Adenosyl cobinamide  (cytosol)
   Genes: GKD17_RS10805 [WP_007835687.1] or GKD17_RS01520 [WP_007834893.1] or GKD17_RS10805 [WP_007835687.1]

214. fatty-acid--CoA ligase (octadecenoate)
   octadecenoate + ATP + CoA → Octadecenoyl-CoA + PPi + AMP  (cytosol)
   Genes: WP_117682236.1 or WP_007842133.1 or WP_087339026.1 or GKD17_RS08080 [WP_008652358.1] or GKD17_RS16245 [WP_007839880.1] or WP_185117682.1

215. Nucleoside triphosphate pyrophosphorylase (dttp), EC 3.6.1.-
   H2O + TTP → PPi + 2 H+ + dTMP  (cytosol)
   Genes: WP_202190788.1

216. diacylglycerol kinase (n-C14:0), EC 2.7.1.107
   1,2-Diacyl-sn-glycerol ditetradecanoyl + ATP → ADP + 1,2-ditetradecanoyl-sn-glycerol 3-phosphate  (cytosol)
   Genes: GKD17_RS08350 [WP_007838259.1]

217. 4-(phosphonooxy)threonine:NAD oxidoreductase, EC 1.1.1.262
   NAD + 4-(Phosphonooxy)-threonine → 3-Amino-2-oxopropyl phosphate + NADH + CO2  (cytosol)
   Genes: pdxA [WP_007837867.1]

218. diacylglycerol kinase (n-C16:1), EC 2.7.1.107
   1,2-Diacyl-sn-glycerol dihexadec-9-enoyl + ATP → ADP + 1,2-dihexadec-9-enoyl-sn-glycerol 3-phosphate  (cytosol)
   Genes: GKD17_RS08350 [WP_007838259.1]

219. CDP-diacylglycerol synthetase (n-C16:1), EC 2.7.7.41
   1,2-dihexadec-9-enoyl-sn-glycerol 3-phosphate + CTP → PPi + H+ + CDP-1,2-dihexadec-9-enoylglycerol  (cytosol)
   Genes: GKD17_RS03250 [WP_007836270.1]

220. rxn04132
   5-Hydroxyisourate + H2O → CO2 + H+ + (R)-Allantoin  (cytosol)

221. rxn04133
   H2O + 5-Hydroxyisourate → Allantoin + CO2 + H+  (cytosol)

222. RXN-13329
   NH3 + Glyoxalate → H2O + Iminoglycine  (cytosol)

223. rxn12008, EC 2.5.1.-
   all-trans-Heptaprenyl diphosphate + Isopentenyldiphosphate → PPi + H+ + Farnesylfarnesylgeraniol  (cytosol)

224. LPS heptose kinase I (LPS core synthesis)
   heptosyl-heptosyl-kdo2-lipidA + ATP → phospho-heptosyl-heptosyl-kdo2-lipidA + ADP + 4 H+  (cytosol)

225. heptosyltransferase III (LPS core synthesis)
   ADP-L-glycero-D-manno-heptose + phospho-heptosyl-heptosyl-kdo2-lipidA → ADP + heptosyl-phospho-heptosyl-heptosyl-kdo2-lipidA  (cytosol)

226. LPS heptose kinase II (LPS core synthesis)
   heptosyl-phospho-heptosyl-heptosyl-kdo2-lipidA + ATP → phospho-heptosyl-phospho-heptosyl-heptosyl-kdo2-lipidA + ADP + H+  (cytosol)

227. 3-deoxy-D-manno-octulosonic acid transferase III (LPS core biosynthesis)
   CMP-KDO + phospho-heptosyl-phospho-heptosyl-heptosyl-kdo2-lipidA → CMP + H+ + kdo-phospho-heptosyl-phospho-heptosyl-heptosyl-kdo2-lipidA  (cytosol)

228. rhamnosyltransferase I (LPS core biosynthesis)
   kdo-phospho-heptosyl-phospho-heptosyl-heptosyl-kdo2-lipidA + 4 H+ + dTDP-rhamnose → inner core oligosaccharide lipid A + dTDP  (cytosol)

229. glucosyltransferase I (LPS core synthesis)
   UDP-glucose + inner core oligosaccharide lipid A → UDP + 4 H+ + glucosyl-inner core oligosaccharide lipid A  (cytosol)

230. galactosyltransferase I (LPS core synthesis)
   glucosyl-inner core oligosaccharide lipid A + UDP-glucose → galactosyl-glucosyl-inner core oligosaccharide lipid A + UDP  (cytosol)

231. glucosyltransferase II (LPS core synthesis)
   UDP-glucose + galactosyl-glucosyl-inner core oligosaccharide lipid A → UDP + glucosyl-galactosyl-glucosyl-inner core oligosaccharide lipid A  (cytosol)

232. glucosyltransferase III (LPS core synthesis)
   glucosyl-galactosyl-glucosyl-inner core oligosaccharide lipid A + UDP-glucose → UDP + glucosyl-glucosyl-galactosyl-glucosyl-inner core oligosaccharide lipid A  (cytosol)

233. heptosyltransferase IV (LPS core synthesis)
   glucosyl-glucosyl-galactosyl-glucosyl-inner core oligosaccharide lipid A + ADP-L-glycero-D-manno-heptose → ADP + core oligosaccharide lipid A  (cytosol)

234. riboflavin synthase alpha chain
   5-Amino-6--5-phosphoribitylaminouracil + 4--1-D-Ribitylamino-5-aminouracil → Phosphate + 2 6-7-Dimethyl-8--1-D-ribityllumazine  (cytosol)

235. 3-oxoacyl-[acyl-carrier-protein] reductase
   NADPH + H+ + 3-oxooctanoyl-acp → 3-hydroxyoctanoyl-acp + NADP  (cytosol)

236. 3-hydroxyacyl-[acyl-carrier-protein] dehydrase
   3-hydroxyoctanoyl-acp → H2O + (2E)-Octenoyl-[acp]  (cytosol)

237. 3-oxoacyl-[acyl-carrier-protein] reductase
   NADPH + H+ + 3-Oxohexanoyl-[acp] → 3-hydroxyhexanoyl-acp + NADP  (cytosol)

238. 3-hydroxyacyl-[acyl-carrier-protein] dehydrase
   3-hydroxyhexanoyl-acp → H2O + (2E)-Hexenoyl-[acp]  (cytosol)

239. 3-oxoacyl-[acyl-carrier-protein] reductase
   NADPH + H+ + 3-oxotetradecanoyl-acp → 3-hydroxytetradecanoyl-acp + NADP  (cytosol)

240. 3-hydroxyacyl-[acyl-carrier-protein] dehydrase
   3-hydroxytetradecanoyl-acp → H2O + (2E)-Tetradecenoyl-[acp]  (cytosol)

241. 3-oxoacyl-[acyl-carrier-protein] reductase
   NADPH + H+ + 3-oxododecanoyl-acp → NADP + 3-hydroxydodecanoyl-acp  (cytosol)

242. 3-hydroxyacyl-[acyl-carrier-protein] dehydrase
   3-hydroxydodecanoyl-acp → H2O + (2E)-Dodecenoyl-[acp]  (cytosol)

243. 3-oxoacyl-[acyl-carrier-protein] reductase
   NADPH + H+ + 3-oxodecanoyl-acp → NADP + 3-hydroxydecanoyl-acp  (cytosol)

244. 3-hydroxyacyl-[acyl-carrier-protein] dehydrase
   3-hydroxydecanoyl-acp → H2O + (2E)-Decenoyl-[acp]  (cytosol)

245. GLYCOLALD-DEHYDROG-RXN
   NAD + Glycolaldehyde → NADH + Glycolate  (cytosol)

246. rxn47493_c0
   NH3 + phosphoribulosylformimino-AICAR-phosphate → H2O + H+ + D-erythro-imidazol-glycerol-phosphate + AICAR  (cytosol)

247. NADH dehydrogenase (menaquinone-8 & 0 protons), EC 1.6.5.3
   Menaquinone 8 + NADH + H+ → Menaquinol 8 + NAD  (cytosol)
   Genes: WP_117681985.1 or WP_007844113.1

248. quinone reductase, EC 1.6.5.2, 1.6.5.3
   2-Demethylmenaquinone 8 + NADH + H+ → NAD + 2-Demethylmenaquinol 8  (cytosol)
   Genes: WP_117681985.1 or WP_007844113.1

249. fumarate reductase, EC 1.3.99.1
   Fumarate + 2-Demethylmenaquinol 8 → Succinate + 2-Demethylmenaquinone 8  (cytosol)

250. S-adenosylmethione:2-demethylmenaquinone methyltransferase
   S-Adenosyl-L-methionine + 2-Demethylmenaquinone 8 → S-Adenosyl-homocysteine + H+ + Menaquinone 8  (cytosol)
   Genes: WP_005816203.1